652.6 (emmamglass/ProbioticsAndWomensHealth): Glyoxylate and dicarboxylate metabolism
Organism: Aeromonas schubertii
9 reactions and 23 genes.
The model file names no subsystems; reactions are grouped by the subsystem or pathway that their identifiers have in BiGG, VMH, KEGG or MetaCyc, so a group may be only a fragment of its pathway.
The model names genes by KEGG entries, such as asr:WL1483_929. These are probably homologs, not this organism's own genes.

1. 2-Keto-4-Hydroxyglutaric Aldolase (rxn18964_c), EC 4.1.3.16, 4.1.3.42
   4-Hydroxy-2-oxoglutarate ⇌ Glyoxalate + Pyruvate  (cytosol)
   Genes: asr:WL1483_929

2. ICL (rxn38159_c), EC 4.1.3.1
   D-threo-Isocitric acid ⇌ Succinate + Glyoxalate  (cytosol)
   Genes: asr:WL1483_348

3. Glycolate dehydrogenase (NAD) (rxn34300_c), EC 1.1.1.26, 1.1.1.29, 1.1.99.14
   NAD + Glycolate ⇌ NADH + Glyoxalate + H+  (cytosol)
   Genes: asr:WL1483_4403

4. Glyoxylate Reductase (Nadp+) (rxn32871_c), EC 1.1.1.26, 1.1.1.79
   NADP + Glycolate ⇌ NADPH + Glyoxalate + H+  (cytosol)
   Genes: bhk:B4U37_21225

5. Phosphoglycolate Phosphatase, Glyoxysomal (rxn35247_c), EC 3.1.3.18
   2-Phosphoglycolate + H2O → Phosphate + Glycolate  (cytosol)
   Genes: spiz:GJ672_01750 or asr:WL1483_122

6. (S)-2-Hydroxy-Acid Oxidase (rxn34231_c), EC 1.1.3.15
   Glycolate + O2 → H2O2 + Glyoxalate  (cytosol)
   Genes: dpr:Despr_1963 or tra:Trad_1570 or ftc:DA46_2022 or mtp:Mthe_1651

7. Formyltetrahydrofolate Hydrolase (rxn32194_c), EC 3.5.1.10
   H2O + 10-Formyltetrahydrofolate ⇌ Formate + H+ + Tetrahydrofolate  (cytosol)
   Genes: asr:WL1483_3057

8. Nad+ Oxidoreductase (rxn33328_c), EC 1.17.1.9, 1.2.1.2
   NAD + Formate → NADH + CO2  (cytosol)
   Genes: tos:Theos_1375 or asr:WL1483_1059 or thk:CCZ27_17490 or asr:WL1483_1474 or asr:WL1483_2853 or aem:CK911_02645

9. Aminomethyltransferase (rxn19763_c), EC 1.4.4.2, 1.8.1.4, 2.1.2.10
   Glycine + NAD + Tetrahydrofolate ⇌ NADH + CO2 + NH3 + 5-10-Methylenetetrahydrofolate  (cytosol)
   Genes: dru:Desru_3401 or asr:WL1483_490 or asr:WL1483_2426 or mym:A176_000558 or asr:WL1483_1243 or asr:WL1483_987

Genes: asr:WL1483_929, dpr:Despr_1963, tra:Trad_1570, ftc:DA46_2022, mtp:Mthe_1651, dru:Desru_3401, asr:WL1483_490, asr:WL1483_2426, mym:A176_000558, asr:WL1483_1243, asr:WL1483_987, spiz:GJ672_01750, asr:WL1483_122, tos:Theos_1375, asr:WL1483_1059, thk:CCZ27_17490, asr:WL1483_1474, asr:WL1483_2853, aem:CK911_02645, asr:WL1483_348, asr:WL1483_4403, bhk:B4U37_21225, asr:WL1483_3057